One subsystem of AGORA2 Escherichia coli 97 0246, a genome-scale metabolic model of Escherichia coli 97 0246, version 2.01: 15 reactions and 19 genes.

- D-ribulose 5-phosphate(2-) -> 3,4-dihydroxy-2-butanone 4-phosphate + Formate + H+ in the cytosol. 3,4-Dihydroxy-2-butanone-4-phosphate synthase (EC 4.1.99.12), encoded by 869670.4.2633_6.peg.
- 4-(1-D-Ribitylamino)-5-aminouracil + 3,4-dihydroxy-2-butanone 4-phosphate -> 6,7-Dimethyl-8-(1-D-ribityl)lumazine + 2 H2O + phosphate in the cytosol. riboflavin synthase (EC 2.5.1.9), encoded by 869670.4.567_8.peg.
- 2 6,7-Dimethyl-8-(1-D-ribityl)lumazine -> 4-(1-D-Ribitylamino)-5-aminouracil + Riboflavin in the cytosol. riboflavin synthase (EC 2.5.1.9), encoded by 869670.4.1015_10.peg.
- CTP + Riboflavin <-> CDP + FMN + H+ in the cytosol. CTP:riboflavin 5-phosphotransferase, encoded by WP_001364980.1.
- ATP + FMN + H+ -> FAD + Diphosphate in the cytosol. FMN Adenylyltransferase (EC 2.7.7.2), encoded by 869670.4.4167_19_17.peg.
- FMN + H+ + NADH -> Reduced FMN + NAD+ in the cytosol. FMN reductase (EC 1.5.1.29), encoded by EC970246_RS24515 or WP_001028096.1.
- ATP + Riboflavin -> ADP + FMN + H+ in the cytosol. Riboflavin Kinase (EC 2.7.1.26), encoded by 869670.4.4167_19_17.peg.
- 2,5-Diamino-6-(ribosylamino)-4-(3H)-pyrimidinone 5-phosphate + H2O + H+ -> 5-Amino-6-(5-phosphoribosylamino)uracil + Ammonium in the cytosol. diaminohydroxyphosphoribosylaminopryrimidine deaminase (25drapp) (EC 3.5.4.26), encoded by 869670.4.566_2_5.peg.
- 5-Amino-6-(5-phosphoribosylamino)uracil + H+ + NADPH -> 5-Amino-6-(5-phosphoribitylamino)uracil + NADP+ in the cytosol. 5-amino-6-(5-phosphoribosylamino)uracil reductase (EC 1.1.1.193), encoded by 869670.4.566_2_5.peg.
- 5-Amino-6-(5-phosphoribitylamino)uracil + H2O -> 4-(1-D-Ribitylamino)-5-aminouracil + phosphate in the cytosol. pyrimidine phosphatase (EC 3.1.3.-), encoded by WP_001307855.1.
- 4 Fe2+ + 4 H+ + O2 -> 4 Fe3+ + 2 H2O in the cytosol. Ferroxidase (EC 1.16.3.1), encoded by EC970246_RS25380.
- GTP + 3 H2O -> 2,5-Diamino-6-hydroxy-4-(5-phosphoribosylamino)-pyrimidine + Formate + 2 H+ + Diphosphate in the cytosol. GTP cyclohydrolase II (EC 3.5.4.25), encoded by 869670.4.3983.peg.
- 2,5-Diamino-6-hydroxy-4-(5-phosphoribosylamino)-pyrimidine + H2O + H+ -> 5-Amino-6-(5-phosphoribosylamino)uracil + Ammonium in the cytosol. diaminohydroxyphosphoribosylaminopyrimidine deaminase (EC 3.5.4.26), encoded by (EC970246_RS23125 and EC970246_RS23125) or (WP_001364987.1 or EC970246_RS14865).
- ATP + GTP -> AMP + Guanosine 3-diphosphate 5-triphosphate + H+ in the cytosol. GTP diphosphokinase (EC 2.7.6.5), encoded by EC970246_RS15405 or EC970246_RS05100 or WP_000226815.1.
- H2O + NMN -> phosphate + N-Ribosylnicotinamide in the cytosol. 5-Nucleotidase (dTMP) (EC 3.1.3.35, 3.1.3.5, 3.1.3.89), encoded by EC970246_RS22765 or EC970246_RS03020.

Genes: 869670.4.566_2_5.peg, 869670.4.2633_6.peg, EC970246_RS23125, WP_001364987.1, EC970246_RS14865, EC970246_RS25380, 869670.4.4167_19_17.peg, EC970246_RS24515, WP_001028096.1, 869670.4.3983.peg, EC970246_RS15405, EC970246_RS05100, WP_000226815.1, EC970246_RS22765, EC970246_RS03020, WP_001307855.1, WP_001364980.1, 869670.4.567_8.peg, 869670.4.1015_10.peg

Subsystem: Vitamin B2 metabolism